One subsystem of 1311573.5 (emmamglass/PATHGENN), a genome-scale metabolic model of Helicobacter pylori UM032: 16 reactions and 23 genes.
The model file names no subsystems; reactions are grouped by the subsystem or pathway that their identifiers have in BiGG, VMH, KEGG or MetaCyc, so a group may be only a fragment of its pathway.
Identifiers like hhp:HPSH112_05500 are KEGG genes, often of other species, which seem to stand in for this genome's matching genes.

- CoA + Pyruvate + 2 Oxidizedferredoxin ⇌ CO2 + Acetyl-CoA + H+ + 2 Reducedferredoxin in the cytosol. pyruvate synthase (EC 1.2.7.-, 1.2.7.1), encoded by hhp:HPSH112_05500 or hpyr:K747_05495 or hpyr:K747_07030 or hpyj:HPOKI898_05845 or hpyr:K747_05500 or hpyr:K747_07025.
- 1,6-di-O-phosphonato-beta-D-fructofuranose ⇌ Glycerone-phosphate + Glyceraldehyde3-phosphate in the cytosol. 1,6-Diphosphofructose aldolase (EC 4.1.2.13), encoded by hpc:HPPC_00890.
- Glyceraldehyde3-phosphate ⇌ Glycerone-phosphate in the cytosol. Triosephosphate Isomerase (EC 5.3.1.1), encoded by hpyr:K747_09620.
- NAD + Phosphate + Glyceraldehyde3-phosphate ⇌ NADH + H+ + 1,3-Bisphospho-D-glycerate in the cytosol. 3-phosphoglyceraldehyde dehydrogenase (EC 1.2.1.12, 1.2.1.59), encoded by hpyr:K747_08825 or hpyr:K747_06320.
- ATP + 3-Phosphoglycerate ⇌ ADP + 1,3-Bisphospho-D-glycerate in the cytosol. 3-PGK (EC 2.7.2.3), encoded by hpyr:K747_08830.
- 3-Phosphoglycerate ⇌ 2-Phospho-D-glycerate in the cytosol. 2-Phospho-D-glycerate 2,3-phosphomutase (EC 5.4.2.1, 5.4.2.11, 5.4.2.12), encoded by hpyr:K747_12985.
- 2-Phospho-D-glycerate ⇌ H2O + Phosphoenolpyruvate in the cytosol. 14-3-2-protein (EC 4.2.1.11), encoded by hpa:HPAG1_0152 or hpyr:K747_09425.
- H2O + 1,6-di-O-phosphonato-beta-D-fructofuranose ⇌ Phosphate + 6-O-phosphonato-beta-D-fructofuranose in the cytosol. D-fructose 1,6-diphosphatase (EC 3.1.3.11), encoded by hpyr:K747_03385.
- 6-O-phosphonato-alpha-D-glucopyranose ⇌ 6-O-phosphonato-beta-D-fructofuranose in the cytosol. RXN-6182 (EC 5.3.1.9), encoded by hph:HPLT_05820 or hpyr:K747_12845.
- ATP + CoA + Acetate → PPi + AMP + Acetyl-CoA + H+ in the cytosol. Acetyl-Coa Synthetase (EC 6.2.1.1), encoded by lok:Loa_02491 or hpyr:K747_10705.
- Glucose-1-phosphate ⇌ D-glucose-6-phosphate in the cytosol. Phosphoglucomutase (EC 5.4.2.2, 5.4.2.5), encoded by stur:STURON_00823 or hpyr:K747_04635.
- D-glucose-6-phosphate ⇌ beta-D-Glucose 6-phosphate in the cytosol. Glucose-6-Phosphate Isomerase (EC 5.1.3.15, 5.3.1.9), encoded by hph:HPLT_05820 or hpyr:K747_12845.
- beta-D-Glucose 6-phosphate ⇌ D-fructose-6-phosphate in the cytosol. Glucose-6-Phosphate Isomerase (EC 5.3.1.9), encoded by hph:HPLT_05820 or hpyr:K747_12845.
- beta-D-Glucose + ATP ⇌ ADP + H+ + beta-D-Glucose 6-phosphate in the cytosol. Glucokinase (EC 2.7.1.1, 2.7.1.2), encoded by hps:HPSH_05665.
- ALPHA-D-GLUCOSE + ATP ⇌ ADP + H+ + 6-O-phosphonato-alpha-D-glucopyranose in the cytosol. ATP:alpha-D-glucose 6-phosphotransferase (EC 2.7.1.1, 2.7.1.2), encoded by hps:HPSH_05665.
- Ethanol + NAD ⇌ NADH + H+ + Acetaldehyde in the cytosol. ALCOHOL-DEHYDROG-RXN (EC 1.1.1.1, 1.1.1.71), encoded by hya:HY04AAS1_1631.

Subsystem: Glycolysis / Gluconeogenesis